KBase model GCF_000243155.2: Glyoxylate and dicarboxylate metabolism
Organism: Desulfitobacterium dehalogenans ATCC 51507
14 reactions and 36 genes.
The model file names no subsystems; reactions are grouped by the subsystem or pathway that their identifiers have in BiGG, VMH, KEGG or MetaCyc, so a group may be only a fragment of its pathway.

- (R)-3-Hydroxybutanoyl-CoA ⇌ H2O + Crotonyl-CoA in the cytosol. (3R)-3-Hydroxybutanoyl-CoA hydro-lyase (EC 4.2.1.55), encoded by DESDE_RS11230 and DESDE_RS18935.
- NAD + Glycerate ⇌ NADH + H+ + Tartronate semialdehyde in the cytosol. (R)-Glycerate:NAD+ oxidoreductase (EC 1.1.1.60), encoded by DESDE_RS05545 and DESDE_RS06100.
- Hydroxypyruvate ⇌ Tartronate semialdehyde in the cytosol. hydroxypyruvate aldose-ketose-isomerase (EC 5.3.1.22), encoded by DESDE_RS05555.
- NADP + Glycerate ⇌ NADPH + H+ + Tartronate semialdehyde in the cytosol. (R)-Glycerate:NADP+ oxidoreductase (EC 1.1.1.60), encoded by DESDE_RS05545 and DESDE_RS06100.
- Tartrate → H2O + Oxaloacetate in the cytosol. (R,R)-tartrate hydro-lyase (oxaloacetate-forming) (EC 4.2.1.32), encoded by DESDE_RS18330 or DESDE_RS18335.
- 2 H2O2 → 2 H2O + O2 in the cytosol. hydrogen-peroxide:hydrogen-peroxide oxidoreductase (EC 1.11.1.21, 1.11.1.6), encoded by DESDE_RS08015.
- 2 L-Glutamate + 2 Oxidizedferredoxin ⇌ 2-Oxoglutarate + L-Glutamine + 2 H+ + 2 Reducedferredoxin in the cytosol. L-Glutamate:ferredoxin oxidoreductase (transaminating) (EC 1.4.7.1), encoded by DESDE_RS18140.
- NAD + Formate → NADH + CO2 in the cytosol. Formate:NAD+ oxidoreductase (EC 1.17.1.9, 1.2.1.2), encoded by (DESDE_RS17640 and DESDE_RS17635) or DESDE_RS17625 or (DESDE_RS17630 and DESDE_RS18315 and DESDE_RS19230) or (DESDE_RS09235 and DESDE_RS09715 and DESDE_RS07540 and DESDE_RS09040 and DESDE_RS12655 and DESDE_RS17390 and DESDE_RS08370 and DESDE_RS08350 and DESDE_RS09740 and DESDE_RS17445 and DESDE_RS17430 and DESDE_RS20500) or DESDE_RS04665.
- H2O + NAD + Glycolaldehyde → NADH + 2 H+ + Glycolate in the cytosol. glycolaldehyde:NAD+ oxidoreductase (EC 1.2.1.21), no gene assigned.
- NADP + Glycolate ⇌ NADPH + Glyoxalate + H+ in the cytosol. Glycolate:NADP+ oxidoreductase (EC 1.1.1.26, 1.1.1.79), encoded by DESDE_RS06230 and DESDE_RS11085.
- NAD + Glycolate ⇌ NADH + Glyoxalate + H+ in the cytosol. Glycolate:NAD+ oxidoreductase (EC 1.1.1.26, 1.1.1.29, 1.1.99.14), encoded by DESDE_RS06230 and DESDE_RS11085.
- H2O + NAD + Glyoxalate ⇌ NADH + 2 H+ + Oxalate in the cytosol. aldehyde dehydrogenase (glyoxylate, NAD), encoded by DESDE_RS07860 and DESDE_RS03945.
- 2 Glyoxalate + H+ → CO2 + Tartronate semialdehyde in the cytosol. glyoxylate carboxy-lyase (dimerizing; tartronate-semialdehyde-forming) (EC 4.1.1.47), encoded by DESDE_RS05560.
- O2 + Glycolate → H2O2 + Glyoxalate in the cytosol. Glycolate:oxygen 2-oxidoreductase (EC 1.1.3.15), encoded by DESDE_RS18840 and DESDE_RS10445 and DESDE_RS18240.

Genes: DESDE_RS11230, DESDE_RS18935, DESDE_RS05545, DESDE_RS06100, DESDE_RS18330, DESDE_RS18335, DESDE_RS06230, DESDE_RS11085, DESDE_RS05555, DESDE_RS07860, DESDE_RS03945, DESDE_RS08015, DESDE_RS05560, DESDE_RS18840, DESDE_RS10445, DESDE_RS18240, DESDE_RS18140, DESDE_RS17640, DESDE_RS17635, DESDE_RS17625, DESDE_RS17630, DESDE_RS18315, DESDE_RS19230, DESDE_RS09235, DESDE_RS09715, DESDE_RS07540, DESDE_RS09040, DESDE_RS12655, DESDE_RS17390, DESDE_RS08370, DESDE_RS08350, DESDE_RS09740, DESDE_RS17445, DESDE_RS17430, DESDE_RS20500, DESDE_RS04665